One subsystem of blankName (saracardoso/Metabolic_Models), a genome-scale metabolic model of Homo sapiens: 17 reactions and 33 genes.

- formylglutathione + H+ + NADH <=> hydroxymethylglutathione + NAD+ in the cytosol. MAR03933 (EC 1.1.1.284), encoded by ADH5. PMID 18288723.
- formylglutathione + H2O => formate + GSH + H+ in the cytosol. MAR03937 (EC 3.1.2.12), encoded by ESD. PMID 18288723.
- 2 GSH + H2O2 => GSSG + 2 H2O in the cytosol. MAR04116 (EC 1.11.1.9, 1.11.1.15), encoded by GPX7 or PRDX1 or PRDX6 or PRDX5 or GPX8 or PRDX3 or GPX4 or PRDX2 or GPX2 or GPX6 or GPX3 or GPX5 or GPX1. PMID 12427732, 2229017, 25178, 28781, 4209402, 6882790, 7437054. Closed in the default model.
- GSSG + H+ + NADH => 2 GSH + NAD+ in the cytosol. MAR03868 (EC 1.8.1.7), encoded by GSR. PMID 10781871, 12821209, 237878, 31912, 4380255, 8981046, 9621574.
- GSH + H2O => cys-gly + glutamate in the cytosol. MAR04175 (EC 2.3.2.2, 3.4.11.4), encoded by GGT5 or GGT1 or GGTLC2 or GGT7 or GGT2P or GGT6 or GGTLC3. PMID 1968061, 3511062. Closed in the default model.
- cys-gly + H2O => cysteine + glycine in the cytosol. MAR04328 (EC 3.4.11.1, 3.4.11.2), encoded by LAP3 or NPEPPS or ANPEP. PMID 16189153, 9751082.
- ATP + cysteine + glutamate => ADP + gamma-glutamyl-cysteine + H+ + Pi in the cytosol. MAR04324 (EC 6.3.2.2), encoded by GCLC and GCLM. PMID 10218110, 10978506.
- ATP + gamma-glutamyl-cysteine + glycine => ADP + GSH + H+ + Pi in the cytosol. MAR04326 (EC 6.3.2.3), encoded by GSS. PMID 10978506, 11080313, 2888673. Closed in the default model.
- alanine [cytosol] + GSH [cytosol] => (5-L-glutamyl)-L-amino acid [extracellular] + cys-gly [extracellular]. MAR08769 (EC 2.3.2.2), encoded by GGT5 or GGT1 or GGTLC2 or GGT7 or GGT2P or GGTLC1 or GGT6. Closed in the default model.
- (5-L-glutamyl)-L-amino acid [extracellular] => 5-oxoproline [cytosol] + alanine [cytosol]. MAR08770 (EC 2.3.2.4), encoded by GGCT or GGACT.
- 5-oxoproline + ATP + 2 H2O => ADP + glutamate + H+ + Pi in the cytosol. MAR03889 (EC 3.5.2.9), encoded by OPLAH. PMID 10078874, 9516961.
- cys-gly + H2O => cysteine + glycine in the extracellular. MAR04329 (EC 3.4.11.1, 3.4.11.2), encoded by LAP3 or NPEPPS or ANPEP. PMID 16189153, 9751082.
- gamma-glutamyl-cysteine => 5-oxoproline + cysteine in the cytosol. MAR04708 (EC 2.3.2.4), encoded by GGCT or GGACT. PMID 6137189.
- 2 GSH + H2O2 => GSSG + 2 H2O in the extracellular. MAR04120 (EC 1.11.1.9, 1.11.1.15), encoded by GPX7 or PRDX1 or PRDX6 or PRDX5 or GPX8 or PRDX3 or GPX4 or PRDX2 or GPX2 or GPX6 or GPX3 or GPX5 or GPX1. PMID 12427732, 2229017, 25178, 28781, 4209402, 6882790, 7437054.
- GSH + H2O => cys-gly + glutamate in the extracellular. MAR04176 (EC 2.3.2.2, 3.4.11.4), encoded by GGT5 or GGT1 or GGTLC2 or GGT7 or GGT2P or GGT6 or GGTLC3. PMID 1968061, 3511062. Closed in the default model.
- GSSG + H+ + NADH => 2 GSH + NAD+ in the mitochondria. MAR03869 (EC 1.8.1.7), encoded by GSR. PMID 10781871, 12821209, 237878, 31912, 4380255, 8981046, 9621574.
- 2 GSH + H2O2 => GSSG + 2 H2O in the mitochondria. MAR04121 (EC 1.11.1.9, 1.11.1.15), encoded by GPX7 or PRDX1 or PRDX6 or PRDX5 or GPX8 or PRDX3 or GPX4 or PRDX2 or GPX2 or GPX6 or GPX3 or GPX5 or GPX1. PMID 12427732, 2229017, 25178, 28781, 4209402, 6882790, 7437054. Closed in the default model.

Genes: GSR, OPLAH, ADH5, ESD, GPX7, PRDX1, PRDX6, PRDX5, GPX8, PRDX3, GPX4, PRDX2, GPX2, GPX6, GPX3, GPX5, GPX1, GGT5, GGT1, GGTLC2, GGT7, GGT2P, GGT6, GGTLC3, GCLC, GCLM, GSS, LAP3, NPEPPS, ANPEP, GGCT, GGACT, GGTLC1

Subsystem: Glutathione metabolism